Lactobacillus aviarius strain UMNLAv76 (Tjmoutinho/Lactobacillus): One carbon pool by folate
Organism: Ligilactobacillus aviarius
10 reactions and 6 genes.
The model file names no subsystems; reactions are grouped by the subsystem or pathway that their identifiers have in BiGG, VMH, KEGG or MetaCyc, so a group may be only a fragment of its pathway.

1. 5,10-methylenetetrahydrofolate:NADP+ oxidoreductase, EC 1.5.1.5
   NADP + 5-10-Methylenetetrahydrofolate <=> NADPH + 5-10-Methenyltetrahydrofolate  (cytosol)
   Genes: 1606__SBML_DOTASBML_DOT__peg_._108 and 1606__SBML_DOTASBML_DOT__peg_._108

2. 5,10-Methenyltetrahydrofolate 5-hydrolase(decyclizing), EC 3.5.4.9
   H2O + 5-10-Methenyltetrahydrofolate <=> H+ + 10-Formyltetrahydrofolate  (cytosol)
   Genes: 1606__SBML_DOTASBML_DOT__peg_._162 or (1606__SBML_DOTASBML_DOT__peg_._108 and 1606__SBML_DOTASBML_DOT__peg_._108)

3. Formate:tetrahydrofolate ligase (ADP-forming), EC 6.3.4.3
   ATP + Formate + Tetrahydrofolate <=> ADP + Phosphate + 10-Formyltetrahydrofolate  (cytosol)
   Genes: 1606__SBML_DOTASBML_DOT__peg_._162

4. rxn03005, EC 2.1.2.2
   2 H+ + Tetrahydrofolate + N-Formyl-GAR <=> H2O + 5-10-Methenyltetrahydrofolate + GAR  (cytosol)
   Genes: 1606__SBML_DOTASBML_DOT__peg_._159

5. S-Aminomethyldihydrolipoylprotein:(6S)-tetrahydrofolate aminomethyltransferase (ammonia-forming), EC 2.1.2.10
   H2O + 5-10-Methenyltetrahydrofolate <=> H+ + 5-Formyltetrahydrofolate  (cytosol)
   Genes: 1606__SBML_DOTASBML_DOT__peg_._159

6. 5-Formyltetrahydrofolate:L-glutamate N-formiminotransferase, EC 2.1.2.5
   L-Glutamate + 5-Formyltetrahydrofolate <=> H+ + Tetrahydrofolate + N-Formyl-L-glutamate  (cytosol)
   Genes: 1606__SBML_DOTASBML_DOT__peg_._601

7. 5,6,7,8-Tetrahydrofolate:NADP+ oxidoreductase, EC 1.5.1.3
   NADP + Tetrahydrofolate <=> NADPH + H+ + Dihydrofolate  (cytosol)
   Genes: 1606__SBML_DOTASBML_DOT__peg_._407

8. Dihydrofolate:NADP+ oxidoreductase, EC 1.5.1.3
   NADP + Dihydrofolate <=> NADPH + H+ + Folate  (cytosol)
   Genes: 1606__SBML_DOTASBML_DOT__peg_._407

9. 5-Formyltetrahydrofolate cyclo-ligase (ADP-forming), EC 6.3.3.2
   ATP + 5-Formyltetrahydrofolate => ADP + Phosphate + 5-10-Methenyltetrahydrofolate  (cytosol)
   Genes: 1606__SBML_DOTASBML_DOT__peg_._359

10. 5-methyltetrahydrofolate:NAD+ oxidoreductase, EC 1.5.1.20
   NADH + H+ + 5-10-Methylenetetrahydrofolate => NAD + 5-Methyltetrahydrofolate  (cytosol)

Genes: 1606__SBML_DOTASBML_DOT__peg_._108, 1606__SBML_DOTASBML_DOT__peg_._601, 1606__SBML_DOTASBML_DOT__peg_._162, 1606__SBML_DOTASBML_DOT__peg_._359, 1606__SBML_DOTASBML_DOT__peg_._159, 1606__SBML_DOTASBML_DOT__peg_._407